Vitamins and Cofactor Biosynthesis in an organism or community that the file does not name
Subsystem of P2_C10 (Mvgnu/glyclact), a genome-scale metabolic model of an organism or community that the file does not name. It holds 4 reactions and 2 genes.
The model file names no subsystems; reactions are grouped by the subsystem or pathway that their identifiers have in BiGG, VMH, KEGG or MetaCyc, so a group may be only a fragment of its pathway.

- CoA + H2O => 2 H+ + Pantetheine 4'-phosphate + Adenosine 3',5'-bisphosphate in the cytosol. Acyl Carrier Protein Synthase (EC 3.6.1.-), encoded by JGCNIGKH_03344. KEGG R10747; MetaNetX MNXR95402.
- 4-Amino-5-hydroxymethyl-2-methylpyrimidine + CTP => 4-Amino-2-methyl-5-phosphomethylpyrimidine + CDP + H+ in the cytosol. Hydroxymethylpyrimidine kinase (CTP), encoded by JGCNIGKH_01039. MetaNetX MNXR143165.
- 4-Amino-5-hydroxymethyl-2-methylpyrimidine + UTP => 4-Amino-2-methyl-5-phosphomethylpyrimidine + H+ + UDP in the cytosol. Hydroxymethylpyrimidine kinase (UTP), encoded by JGCNIGKH_01039. MetaNetX MNXR143166.
- 4-Amino-5-hydroxymethyl-2-methylpyrimidine + GTP => 4-Amino-2-methyl-5-phosphomethylpyrimidine + GDP + H+ in the cytosol. Hydroxymethylpyrimidine kinase (GTP), encoded by JGCNIGKH_01039. MetaNetX MNXR143167.